Flavonoid, isoflavonoid, and polyphenol metabolism in Escherichia coli 2872000
Subsystem of AGORA2 Escherichia coli 2872000, a genome-scale metabolic model of Escherichia coli 2872000, version 2.01. It holds 24 reactions and 21 genes.

- S-Adenosyl-L-methionine + zymosterol ⇌ S-Adenosyl-L-homocysteine + Fecosterol + H+ in the cytosol. S-Adenosyl-L-methionine:zymosterol C-methyltransferase, encoded by EC2872000_RS16485 or WP_000816232.1.
- S-Adenosyl-L-methionine + Cycloartenol ⇌ 24-Methylenecycloartanol + S-Adenosyl-L-homocysteine + H+ in the cytosol. S-Adenosyl-L-methionine: Cycloartenol Methyltransferase, encoded by WP_000816232.1 or EC2872000_RS16485.
- Protein N6,N6-dimethyl-L-lysine + S-Adenosyl-L-methionine ⇌ Protein N6,N6,N6-trimethyl-L-lysine + S-Adenosyl-L-homocysteine in the cytosol. S-Adenosyl-L-methionine:cytochrome-c-L-lysine N6-methyltransferase, encoded by EC2872000_RS13260.
- S-Adenosyl-L-methionine + Calmodulin L-lysine ⇌ S-Adenosyl-L-homocysteine + Calmodulin N6-methyl-L-lysine + H+ in the cytosol. S-Adenosyl-L-methionine:calmodulin-L-lysine N6-methyltransferase, encoded by EC2872000_RS13260.
- 16-Methoxy-2,3-dihydro-3-hydroxytabersonine + S-Adenosyl-L-methionine ⇌ S-Adenosyl-L-homocysteine + Deacetoxyvindoline + H+ in the cytosol. S-adenosyl-L-methionine:16-methoxy-2,3-dihydro-3-hydroxytabersonine N-methyltransferase, encoded by EC2872000_RS00635 or WP_000805453.1.
- S-Adenosyl-L-methionine + Apigenin ⇌ Acacetin + S-Adenosyl-L-homocysteine + H+ in the cytosol. S-Adenosyl-L-methionine:5,7,4-trihydroxyflavone 4-O-methyltransferase, encoded by EC2872000_RS09775 or WP_000098896.1.
- Caffeoyl-CoA + Pelargonidin 3,5-di-beta-D-glucoside ⇌ CoA + H+ + Pelargonidin 3-glucoside 5-caffeoylglucoside in the cytosol. hydroxycinnamoyl-CoA:anthocyanidin 3,5-diglucoside 5-O-glucoside-6-O-hydroxycinnamoyltransferase, encoded by EC2872000_RS21775.
- Caffeoyl-CoA + Delphinidin 3,5-diglucoside ⇌ CoA + Delphinidin 3-glucoside 5-caffoyl-glucoside + H+ in the cytosol. hydroxycinnamoyl-CoA:anthocyanidin 3,5-diglucoside 5-O-glucoside-6-O-hydroxycinnamoyltransferase, encoded by EC2872000_RS21775.
- 4-coumaroyl-CoA(4-) + Pelargonidin 3,5-di-beta-D-glucoside ⇌ Pelargonidin 3-O-beta-D-glucoside 5-O-(6-coumaroyl-beta-D-glucoside) + CoA in the cytosol. hydroxycinnamoyl-CoA:anthocyanidin 3,5-diglucoside 5-O-glucoside-6-O-hydroxycinnamoyltransferase, encoded by EC2872000_RS21775.
- 4-coumaroyl-CoA(4-) + Delphinidin 3,5-diglucoside ⇌ Delphinidin 3-O-beta-D-glucoside 5-O-(6-coumaroyl-beta-D-glucoside) + CoA in the cytosol. hydroxycinnamoyl-CoA:anthocyanidin 3,5-diglucoside 5-O-glucoside-6-O-hydroxycinnamoyltransferase, encoded by EC2872000_RS21775.
- Caffeoyl-CoA + Cyanin ⇌ Cyanidin 3-glucoside 5-caffeoylglucoside + CoA + H+ in the cytosol. hydroxycinnamoyl-CoA:anthocyanidin 3,5-diglucoside 5-O-glucoside-6-O-hydroxycinnamoyltransferase, encoded by EC2872000_RS21775.
- 4-coumaroyl-CoA(4-) + Cyanin ⇌ Cyanidin 3-O-beta-D-glucoside 5-O-(6-coumaroyl-beta-D-glucoside) + CoA in the cytosol. hydroxycinnamoyl-CoA:anthocyanidin 3,5-diglucoside 5-O-glucoside-6-O-hydroxycinnamoyltransferase, encoded by EC2872000_RS21775.
- Kievitone hydrate ⇌ H2O + Kievitone in the cytosol. Kievitone-hydrate hydro-lyase, encoded by EC2872000_RS07800.
- 4-Methylumbelliferyl acetate + H2O ⇌ Acetate + H+ + Hymecromone in the cytosol. 4-Methylumbelliferyl-acetate acylhydrolase, encoded by WP_000801850.1 or EC2872000_RS02610.
- anthranilate + Malonyl-CoA ⇌ CoA + N-Malonylanthranilate in the cytosol. Malonyl-CoA:anthranilate N-malonyltransferase, encoded by EC2872000_RS00785 or WP_001186650.1.
- NAD+ + (R)-Mandelate ⇌ Benzoylformate + H+ + NADH in the cytosol. (R)-mandelate:NAD+ 2-oxidoreductase, encoded by EC2872000_RS20185 or WP_000799956.1.
- O2 + Quercetin ⇌ 2-Protocatechoylphloroglucinolcarboxylate + carbon monoxide in the cytosol. quercetin:oxygen 2,3-oxidoreductase (decyclizing), encoded by WP_000639811.1.
- H2O + NAD+ + (R)-(+)-Citronellal ⇌ Citronellate + 2 H+ + NADH in the cytosol. (R)-(+)-Citronellal:NAD+ Oxidoreductase, encoded by EC2872000_RS20185 or WP_000799956.1.
- H2O + NAD+ + (S)-3,7-Dimethyloct-6-enal ⇌ Citronellate + 2 H+ + NADH in the cytosol. (S)-(-)-Citronellal:NAD+ Oxidoreductase, encoded by WP_000799956.1 or EC2872000_RS20185.
- NADP+ + Thiomorpholine 3-carboxylate ⇌ 3,4-Dehydrothiomorpholine-3-carboxylate + H+ + NADPH in the cytosol. thiomorpholine-3-carboxylate:NADP+ 5,6-oxidoreductase, encoded by WP_001704912.1 or EC2872000_RS05620.
- NAD+ + Thiomorpholine 3-carboxylate ⇌ 3,4-Dehydrothiomorpholine-3-carboxylate + H+ + NADH in the cytosol. thiomorpholine-3-carboxylate:NAD+ 5,6-oxidoreductase, encoded by WP_001704912.1 or EC2872000_RS05620.
- Gibberellin 3 + UDPglucose ⇌ Gibberellin 2-O-beta-D-glucoside + H+ + UDP in the cytosol. UDPglucose:gibberellin 2-O-beta-D-glucosyltransferase, encoded by WP_001465640.1.
- Violaxanthin ⇌ Neoxanthin in the cytosol. violaxanthin-neoxanthin isomerase (epoxide-opening), encoded by EC2872000_RS25420 or EC2872000_RS04250.
- 9-cis-Neoxanthin ⇌ 9-cis-Violaxanthin in the cytosol. violaxanthin-neoxanthin isomerase (epoxide-opening), encoded by EC2872000_RS04250 or EC2872000_RS25420.

Genes: EC2872000_RS16485, WP_000816232.1, EC2872000_RS13260, EC2872000_RS21775, EC2872000_RS07800, WP_000801850.1, EC2872000_RS02610, EC2872000_RS00785, WP_001186650.1, EC2872000_RS00635, WP_000805453.1, EC2872000_RS20185, WP_000799956.1, WP_000639811.1, EC2872000_RS09775, WP_000098896.1, WP_001704912.1, EC2872000_RS05620, WP_001465640.1, EC2872000_RS25420, EC2872000_RS04250